One subsystem of AGORA 1.03 Clostridium sp. SS2/1, a genome-scale metabolic model of Clostridium sp. SS2/1: 8 reactions and 4 genes.

reaction | equation | compartment | EC | gene rule | PMID
acetyl-CoA C-acyltransferase (butanoyl-CoA) (r) | Acetyl-CoA + Butanoyl-CoA ⇌ 3-Oxohexanoyl-CoA + CoA | cytosol | 2.3.1.16, 2.3.1.9 | 411484.7.peg.1378 or 411484.7.peg.1378 | -
acetyl-CoA C-acyltransferase (hexanoyl-CoA) (r) | Acetyl-CoA + Hexanoyl-CoA (n-C6:0CoA) ⇌ 3-Oxooctanoyl-CoA + CoA | cytosol | 2.3.1.9 | 411484.7.peg.1378 | -
acetyl-CoA C-acyltransferase (octanoyl-CoA) (r) | Acetyl-CoA + Octanoyl-CoA (n-C8:0CoA) ⇌ 3-Oxodecanoyl-CoA + CoA | cytosol | 2.3.1.16, 2.3.1.9 | 411484.7.peg.1378 | -
acetyl-CoA C-acyltransferase (decanoyl-CoA) (r) | Acetyl-CoA + Decanoyl-CoA (n-C10:0CoA) ⇌ 3-Oxododecanoyl-CoA + CoA | cytosol | 2.3.1.9 | 411484.7.peg.1378 | -
acetyl-CoA C-acyltransferase (dodecanoyl-CoA) (r) | Acetyl-CoA + Dodecanoyl-CoA (n-C12:0CoA) ⇌ 3-Oxotetradecanoyl-CoA + CoA | cytosol | 2.3.1.16, 2.3.1.9 | 411484.7.peg.1378 | -
acetyl-CoA C-acyltransferase (tetradecanoyl-CoA) (r) | Acetyl-CoA + Tetradecanoyl-CoA (n-C14:0CoA) ⇌ 3-oxopalmitoyl-CoA(4-) + CoA | cytosol | 2.3.1.155, 2.3.1.16, 2.3.1.9 | 411484.7.peg.1378 | -
Acetyl Coenzyme A Acp Transacylase | acyl carrier protein + Acetyl-CoA ⇌ Acetyl-ACP + CoA | cytosol | 2.3.1.-, 2.3.1.179, 2.3.1.180 | 411484.7.peg.2131 and 411484.7.peg.2318 | -
Malonyl Coenzyme A-Acp Transacylase | acyl carrier protein + Malonyl-CoA ⇌ CoA + Malonyl-[acyl-carrier protein] | cytosol | 2.3.1.-, 2.3.1.0, 2.3.1.39 | 411484.7.peg.2133 | -

Genes: 411484.7.peg.1378, 411484.7.peg.2131, 411484.7.peg.2318, 411484.7.peg.2133

Subsystem: Fatty acid oxidation